new_model_v3 (LewisLabUCSD/celegans_reconciliation): N-glycan biosynthesis
Organism: an organism or community that the file does not name
44 reactions and 27 genes.

- H2O + (alpha-D-Glucosyl)3-(alpha-D-mannosyl)8-beta-D-mannosyl-diacetylchitobiosyl-L-asparagine (protein) → glc2Man9GlcNac2Asn + Beta-D-glucose in the mitochondrion. mannosyl-oligosaccharide glucosidase (EC 3.2.1.106), encoded by F13H10.4. proteins: MONOMER909-1970
- H2O + (alpha-D-Glucosyl)3-(alpha-D-mannosyl)8-beta-D-mannosyl-diacetylchitobiosyl-L-asparagine (protein) → glc2Man9GlcNac2Asn + Beta-D-glucose in the nucleus. mannosyl-oligosaccharide glucosidase (EC 3.2.1.106), encoded by F13H10.4. proteins: MONOMER909-1970
- UDP-N-acetyl-D-glucosamine + MGn → H+ + UDP + GnGn in the cytosol. RXN909_313_c (EC 2.4.1.143), encoded by C03E10.4. proteins: C03E10.4
- GDP-D-mannose + N,N'-Diacetylchitobiosyldiphosphodolichol → H+ + GDP + mannosyl-(N-acetylglucosaminyl)2-diphosphodolichol in the mitochondrion. chitobiosyldiphosphodolichol β-mannosyltransferase (EC 2.4.1.142), encoded by T26A5.4. proteins: T26A5.4
- GDP-D-mannose + mannosyl-(N-acetylglucosaminyl)2-diphosphodolichol → H+ + GDP + (mannosyl)2-(N-acetylglucosaminyl)2-diphosphodolichol in the mitochondrion. GDP-Man:Man1GlcNAc2-PP-Dol α-1,3-mannosyltransferase (EC 2.4.1.132), encoded by F09E5.2. proteins: F09E5.2
- GDP-D-mannose + (mannosyl)2-(N-acetylglucosaminyl)2-diphosphodolichol → H+ + GDP + (mannosyl)3-(N-acetylglucosaminyl)2-diphosphodolichol in the mitochondrion. GDP-Man:Man2GlcNAc2-PP-Dol α-1,6-mannosyltransferase (EC 2.4.1.257), encoded by F09E5.2. proteins: F09E5.2
- N,N-Diacetylchitobiosyldiphosphodolichol + GDP-D-mannose → H+ + GDP + mannosyl-(N-acetylglucosaminyl)2-diphosphodolichol in the cytosol. chitobiosyldiphosphodolichol β-mannosyltransferase (EC 2.4.1.142), encoded by T26A5.4. proteins: T26A5.4
- GDP-D-mannose + mannosyl-(N-acetylglucosaminyl)2-diphosphodolichol → H+ + GDP + (mannosyl)2-(N-acetylglucosaminyl)2-diphosphodolichol in the cytosol. GDP-Man:Man1GlcNAc2-PP-Dol α-1,3-mannosyltransferase (EC 2.4.1.132), encoded by F09E5.2. proteins: F09E5.2
- GDP-D-mannose + (mannosyl)2-(N-acetylglucosaminyl)2-diphosphodolichol → H+ + GDP + (mannosyl)3-(N-acetylglucosaminyl)2-diphosphodolichol in the cytosol. GDP-Man:Man2GlcNAc2-PP-Dol α-1,6-mannosyltransferase (EC 2.4.1.257), encoded by F09E5.2. proteins: F09E5.2
- GDP-D-mannose + (mannosyl)3-(N-acetylglucosaminyl)2-diphosphodolichol → 2 H+ + 2 GDP + (mannosyl)5-(N-acetylglucosaminyl)2-diphosphodolichol in the cytosol. GDP-Man:Man3GlcNAc2-PP-Dol α-1,2-mannosyltransferase (EC 2.4.1.131), encoded by B0361.8. proteins: B0361.8
- Dolichyl phosphate D-mannose + (mannosyl)5-(N-acetylglucosaminyl)2-diphosphodolichol → H+ + Dolichol phosphate + (mannosyl)6-(N-acetylglucosaminyl)2-diphosphodolichol in the cytosol. Dol-P-Man:Man5GlcNAc2                       -PP-Dol α-1,3-mannosyltransferase (EC 2.4.1.258), no gene assigned.
- Dolichol phosphate + UDPglucose → UDP + dolichyl -beta-D-glucosyl phosphate in the cytosol. dolichyl-phosphate β-glucosyltransferase (EC 2.4.1.117), encoded by H43I07.3. proteins: H43I07.3
- Glc(2)Man(9)GlcNac(2)-PP-Dol + dolichyl -beta-D-glucosyl phosphate → Dolichol phosphate + Glc(3)Man(9)GlcNAc(2)-PP-Dol in the cytosol. RXN3O_413_c (EC 2.4.1.-), encoded by T24D1.4. proteins: T24D1.4
- Glc(3)Man(9)GlcNAc(2)-PP-Dol + [protein]-L-asparagine ⇌ H+ + Dolichol phosphate + (alpha-D-Glucosyl)3-(alpha-D-mannosyl)8-beta-D-mannosyl-diacetylchitobiosyl-L-asparagine (protein) in the cytosol. Dolichyl-diphosphooligosaccharide--protein glycosyltransferase (EC 2.4.99.18), encoded by (T12A2.2) or (T22D1.4 and T09A5.11 and F57B10.10 and ZK686.3). proteins: T12A2.2, T22D1.4, T09A5.11, MONOMER909-2, ZK686.3
- H2O + (alpha-D-Glucosyl)3-(alpha-D-mannosyl)8-beta-D-mannosyl-diacetylchitobiosyl-L-asparagine (protein) → D-Glucose + glc2Man9GlcNac2Asn in the cytosol. mannosyl-oligosaccharide glucosidase (EC 3.2.1.106), encoded by F13H10.4. proteins: MONOMER909-1970
- H2O + glc2Man9GlcNac2Asn → D-Glucose + glc1Man9GlcNac2Asn in the cytosol. RXN909_282_c (EC 3.2.1.84), encoded by (F40F9.6) or (F52D1.1). proteins: MONOMER909-1374, F52D1.1
- H2O + glc1Man9GlcNac2Asn → D-Glucose + man9GlcNac2Asn in the cytosol. RXN909_281_c (EC 3.2.1.84), encoded by (F52D1.1) or (F40F9.6). proteins: F52D1.1, MONOMER909-1374
- H2O + man9GlcNac2Asn → D-Mannose + man8GlcNac2Asn in the cytosol. RXN909_283_c (EC 3.2.1.113), encoded by (T03G11.4) or (ZC410.3) or (D2030.1). proteins: T03G11.4, ZC410.3, D2030.1
- H2O + man8GlcNac2Asn → D-Mannose + man7GlcNac2Asn in the cytosol. RXN909_284_c (EC 3.2.1.113), encoded by (T03G11.4) or (ZC410.3) or (D2030.1). proteins: T03G11.4, ZC410.3, D2030.1
- H2O + man7GlcNac2Asn → D-Mannose + man6GlcNac2Asn in the cytosol. RXN909_285_c (EC 3.2.1.113), encoded by (T03G11.4) or (ZC410.3) or (D2030.1). proteins: T03G11.4, ZC410.3, D2030.1
- H2O + man6GlcNac2Asn → D-Mannose + man5 in the cytosol. RXN909_286_c (EC 3.2.1.113), no gene assigned.
- 2 H2O + man5 → 2 D-Mannose + MM in the cytosol. mannosyl-oligosaccharide 1,3-1,6-α-mannosidase (EC 3.2.1.114), encoded by F58H1.1. proteins: MONOMER909-1268
- UDP-N-acetyl-D-glucosamine + man5 → H+ + UDP + man5Gn in the cytosol. RXN909_291_c (EC 2.3.1.101), encoded by (M01F1.1) or (F48E3.1) or (B0416.6). proteins: M01F1.1, F48E3.1, B0416.6
- Glc(1)Man(9)GlcNAc(2)-PP-Dol + dolichyl -beta-D-glucosyl phosphate → Dolichol phosphate + Glc(2)Man(9)GlcNac(2)-PP-Dol in the cytosol. RXN3O_412_c (EC 2.4.1.-), encoded by C08H9.3. proteins: MONOMER909-3448
- glucosyl-(mannosyl)9-(N-acetylglucosaminyl)2-diphosphodolichol + dolichyl -beta-D-glucosyl phosphate → H+ + Dolichol phosphate + (glucosyl)2(mannosyl)9-(N-acetylglucosaminyl)2-diphosphodolichol in the cytosol. Dol-P-Glc:Glc1Man9GlcNAc2-PP-Dol                        α-1,3-glucosyltransferase (EC 2.4.1.265), no gene assigned.
- dolichyl -beta-D-glucosyl phosphate + (glucosyl)2(mannosyl)9-(N-acetylglucosaminyl)2-diphosphodolichol → H+ + Dolichol phosphate + oligosaccharide-diphosphodolichol in the cytosol. Dol-P-Glc:Glc2Man9GlcNAc2-PP-Dolα-1,2-glucosyltransferase (EC 2.4.1.256), no gene assigned.
- Man(9)GlcNAc(2)-PP-Dol + dolichyl -beta-D-glucosyl phosphate → Dolichol phosphate + Glc(1)Man(9)GlcNAc(2)-PP-Dol in the cytosol. RXN3O_411_c (EC 2.4.1.-), encoded by C08B11.8. proteins: C08B11.8
- (mannosyl)9-(N-acetylglucosaminyl)2-diphosphodolichol + dolichyl -beta-D-glucosyl phosphate → H+ + Dolichol phosphate + glucosyl-(mannosyl)9-(N-acetylglucosaminyl)2-diphosphodolichol in the cytosol. Dol-P-Glc:Man9GlcNAc2                       -PP-Dol α-1,3-glucosyltransferase (EC 2.4.1.267), encoded by C08B11.8. proteins: C08B11.8
- Dolichyl phosphate D-mannose + (mannosyl)6-(N-acetylglucosaminyl)2-diphosphodolichol → H+ + Dolichol phosphate + (mannosyl)7-(N-acetylglucosaminyl)2-diphosphodolichol in the cytosol. Dol-P-Man:Man6GlcNAc2                       -PP-Dol α-1,2-mannosyltransferase (EC 2.4.1.259), encoded by C14A4.3. proteins: C14A4.3
- Dolichyl phosphate D-mannose + (mannosyl)7-(N-acetylglucosaminyl)2-diphosphodolichol → H+ + Dolichol phosphate + (mannosyl)8-(N-acetylglucosaminyl)2-diphosphodolichol in the cytosol. Dol-P-Man:Man7GlcNAc2                       -PP-Dol α-1,6-mannosyltransferase (EC 2.4.1.260), encoded by ZC513.5. proteins: ZC513.5
- Dolichyl phosphate D-mannose + (mannosyl)8-(N-acetylglucosaminyl)2-diphosphodolichol → H+ + Dolichol phosphate + (mannosyl)9-(N-acetylglucosaminyl)2-diphosphodolichol in the cytosol. Dol-P-Man:Man8GlcNAc2                       -PP-Dol α-1,2-mannosyltransferase (EC 2.4.1.261), encoded by C14A4.3. proteins: C14A4.3
- GDP-D-mannose + mannosyl-(N-acetylglucosaminyl)2-diphosphodolichol → GDP + Man(2)GlcNAc(2)-PP-Dol in the cytosol. RXN909_341_c (EC 2.4.1.-), no gene assigned.
- GDP-D-mannose + Man(2)GlcNAc(2)-PP-Dol → GDP + Man(3)GlcNAc(2)-PP-Dol in the cytosol. RXN3O_378_c (EC 2.4.1.-), encoded by F09E5.2. proteins: F09E5.2
- GDP-D-mannose + Man(3)GlcNAc(2)-PP-Dol → GDP + Man(4)GlcNAc(2)-PP-Dol in the cytosol. RXN3O_379_c (EC 2.4.1.-), encoded by B0361.8. proteins: B0361.8
- GDP-D-mannose + Man(4)GlcNAc(2)-PP-Dol → GDP + Man(5)GlcNAc(2)-PP-Dol in the cytosol. Glycolipid 2-α-mannosyltransferase (EC 2.4.1.131), encoded by B0361.8. proteins: B0361.8
- Dolichyl phosphate D-mannose + Man(5)GlcNAc(2)-PP-Dol → Dolichol phosphate + Man(6)GlcNAc(2)-PP-Dol in the cytosol. RXN3O_291_c (EC 2.4.1.130), encoded by K09E4.2. proteins: K09E4.2
- Dolichyl phosphate D-mannose + Man(6)GlcNAc(2)-PP-Dol → Dolichol phosphate + Man(7)GlcNAc(2)-PP-Dol in the cytosol. RXN3O_3_c (EC 2.4.1.130), encoded by C14A4.3. proteins: C14A4.3
- Dolichyl phosphate D-mannose + Man(7)GlcNAc(2)-PP-Dol → Dolichol phosphate + Man(8)GlcNAc(2)-PP-Dol in the cytosol. RXN3O_11_c (EC 2.4.1.130), encoded by ZC513.5. proteins: ZC513.5
- Dolichyl phosphate D-mannose + Man(8)GlcNAc(2)-PP-Dol → Dolichol phosphate + Man(9)GlcNAc(2)-PP-Dol in the cytosol. RXN3O_259_c (EC 2.4.1.130), encoded by C14A4.3. proteins: C14A4.3
- man5 + UDP-N-acetyl-D-glucosamine → man5Gn + H+ + UDP in the nucleus. RXN909_291_n (EC 2.3.1.101), encoded by M01F1.1. proteins: M01F1.1
- GDP-D-mannose + Dolichol phosphate → GDP + Dolichyl phosphate D-mannose in the nucleus. dolichyl-phosphate β-D-mannosyltransferase (EC 2.4.1.83), encoded by Y66H1A.2. proteins: Y66H1A.2
- GDP-D-mannose + lipid-linked oligosaccharide → Man(2)GlcNAc(2)-PP-Dol + lipid-linked -alpha(1 -3)-D-mannosyl-D-mannose-oligosaccharide in the mitochondrion. Glycolipid 3-α-mannosyltransferase (EC 2.4.1.132), encoded by F09E5.2. proteins: F09E5.2
- GDP-D-mannose + Man(2)GlcNAc(2)-PP-Dol → GDP + Man(3)GlcNAc(2)-PP-Dol in the mitochondrion. RXN3O_378_m (EC 2.4.1.-), encoded by F09E5.2. proteins: F09E5.2
- GDP-D-mannose + lipid-linked oligosaccharide → Man(2)GlcNAc(2)-PP-Dol + lipid-linked -alpha(1 -3)-D-mannosyl-D-mannose-oligosaccharide in the cytosol. Glycolipid 3-α-mannosyltransferase (EC 2.4.1.132), encoded by F09E5.2. proteins: F09E5.2

Genes: ZC513.5, C14A4.3, T24D1.4, F58H1.1, F13H10.4, T03G11.4, ZC410.3, D2030.1, H43I07.3, C03E10.4, T26A5.4, B0361.8, M01F1.1, F48E3.1, B0416.6, F09E5.2, F40F9.6, F52D1.1, C08H9.3, Y66H1A.2, K09E4.2, T12A2.2, T22D1.4, T09A5.11, F57B10.10, ZK686.3, C08B11.8